One subsystem of unknown_taxon_SEED_model (freiburgermsu/CommScores), a genome-scale metabolic model of an organism or community that the file does not name: 15 reactions and 42 genes.
The model file names no subsystems; reactions are grouped by the subsystem or pathway that their identifiers have in BiGG, VMH, KEGG or MetaCyc, so a group may be only a fragment of its pathway.

reaction | equation | compartment | EC | gene rule | PMID
Glycerate NAD plus oxidoreductase | NAD + Glycerate ⇌ NADH + H+ + Tartronate semialdehyde | cytosol | 1.1.1.60 | EL_S16_assembly.RAST.CDS.2162 or EL_S16_assembly.RAST.CDS.2162_mRNA or EL_S16_assembly.RAST.CDS.4116 or EL_S16_assembly.RAST.CDS.4116_mRNA | -
hydroxypyruvate aldose ketose isomerase | Hydroxypyruvate ⇌ Tartronate semialdehyde | cytosol | 5.3.1.22 | EL_S16_assembly.RAST.CDS.4117 or EL_S16_assembly.RAST.CDS.4117_mRNA | -
Glycerate NADP plus oxidoreductase | NADP + Glycerate ⇌ NADPH + H+ + Tartronate semialdehyde | cytosol | 1.1.1.60 | EL_S16_assembly.RAST.CDS.2162 or EL_S16_assembly.RAST.CDS.2162_mRNA or EL_S16_assembly.RAST.CDS.4116 or EL_S16_assembly.RAST.CDS.4116_mRNA | -
isocitrate glyoxylate lyase succinate forming | Isocitrate → Succinate + Glyoxalate | cytosol | 4.1.3.1 | EL_S16_assembly.RAST.CDS.1222 or EL_S16_assembly.RAST.CDS.1222_mRNA | -
Glycolate:NAD+ oxidoreductase | NADH + Glyoxalate + H+ → NAD + Glycolate | cytosol | 1.1.1.26, 1.1.1.29, 1.1.99.14 | EL_S16_assembly.RAST.CDS.637 | -
Glycolate oxygen 2 oxidoreductase | O2 + Glycolate → H2O2 + Glyoxalate | cytosol | 1.1.3.15 | EL_S16_assembly.RAST.CDS.2696 | -
glyoxylate carboxy lyase dimerizing tartronate semialdehyde forming | 2 Glyoxalate + H+ → CO2 + Tartronate semialdehyde | cytosol | 4.1.1.47 | EL_S16_assembly.RAST.CDS.4118 or EL_S16_assembly.RAST.CDS.4118_mRNA | -
4 hydroxy 2 oxoglutarate glyoxylate lyase pyruvate forming | 4-Hydroxy-2-oxoglutarate ⇌ Pyruvate + Glyoxalate | cytosol | 4.1.3.16, 4.1.3.42 | EL_S16_assembly.RAST.CDS.64 and EL_S16_assembly.RAST.CDS.64 | -
R tartrate hydro lyase oxaloacetate forming | Tartrate → H2O + Oxaloacetate | cytosol | 4.2.1.32 | (EL_S16_assembly.RAST.CDS.2099 or EL_S16_assembly.RAST.CDS.2099_mRNA) and (EL_S16_assembly.RAST.CDS.2100 or EL_S16_assembly.RAST.CDS.2100_mRNA) | -
glycolaldehyde:NAD+ oxidoreductase | H2O + NAD + Glycolaldehyde → NADH + 2 H+ + Glycolate | cytosol | 1.2.1.21 | EL_S16_assembly.RAST.CDS.3759 | -
hydrogen-peroxide:hydrogen-peroxide oxidoreductase | 2 H2O + O2 → 2 H2O2 | cytosol | 1.11.1.21, 1.11.1.6 | (EL_S16_assembly.RAST.CDS.189 or EL_S16_assembly.RAST.CDS.189_mRNA) or (EL_S16_assembly.RAST.CDS.2923 or EL_S16_assembly.RAST.CDS.2923_mRNA) | -
oxalyl CoA carboxy lyase formyl CoA forming | H+ + Oxalyl-CoA → CO2 + Formyl-CoA | cytosol | 4.1.1.8 | EL_S16_assembly.RAST.CDS.1519 or EL_S16_assembly.RAST.CDS.1519_mRNA | -
10-Formyltetrahydrofolate amidohydrolase | H2O + 10-Formyltetrahydrofolate → Formate + H+ + Tetrahydrofolate | cytosol | 3.5.1.10 | EL_S16_assembly.RAST.CDS.847 or EL_S16_assembly.RAST.CDS.847_mRNA | -
Formate:NAD+ oxidoreductase | NAD + Formate → NADH + CO2 | cytosol | 1.17.1.9, 1.2.1.2 | (EL_S16_assembly.RAST.CDS.3335 or EL_S16_assembly.RAST.CDS.3335_mRNA) and (EL_S16_assembly.RAST.CDS.2871 or EL_S16_assembly.RAST.CDS.2872) and (EL_S16_assembly.RAST.CDS.2869 or EL_S16_assembly.RAST.CDS.2869_mRNA) and (EL_S16_assembly.RAST.CDS.3309 or EL_S16_assembly.RAST.CDS.3309_mRNA) and (EL_S16_assembly.RAST.CDS.3336 or EL_S16_assembly.RAST.CDS.3336_mRNA) and (EL_S16_assembly.RAST.CDS.2870 or EL_S16_assembly.RAST.CDS.2870_mRNA) and (EL_S16_assembly.RAST.CDS.3337 or EL_S16_assembly.RAST.CDS.3338) | -
2-Phosphoglycolate phosphohydrolase | H2O + 2-Phosphoglycolate → Phosphate + Glycolate | cytosol | 3.1.3.18 | EL_S16_assembly.RAST.CDS.3107 or EL_S16_assembly.RAST.CDS.3107_mRNA | -

Genes: EL_S16_assembly.RAST.CDS.2162, EL_S16_assembly.RAST.CDS.2162_mRNA, EL_S16_assembly.RAST.CDS.4116, EL_S16_assembly.RAST.CDS.4116_mRNA, EL_S16_assembly.RAST.CDS.1222, EL_S16_assembly.RAST.CDS.1222_mRNA, EL_S16_assembly.RAST.CDS.2099, EL_S16_assembly.RAST.CDS.2099_mRNA, EL_S16_assembly.RAST.CDS.2100, EL_S16_assembly.RAST.CDS.2100_mRNA, EL_S16_assembly.RAST.CDS.4117, EL_S16_assembly.RAST.CDS.4117_mRNA, EL_S16_assembly.RAST.CDS.3759, EL_S16_assembly.RAST.CDS.637, EL_S16_assembly.RAST.CDS.189, EL_S16_assembly.RAST.CDS.189_mRNA, EL_S16_assembly.RAST.CDS.2923, EL_S16_assembly.RAST.CDS.2923_mRNA, EL_S16_assembly.RAST.CDS.4118, EL_S16_assembly.RAST.CDS.4118_mRNA, EL_S16_assembly.RAST.CDS.1519, EL_S16_assembly.RAST.CDS.1519_mRNA, EL_S16_assembly.RAST.CDS.2696, EL_S16_assembly.RAST.CDS.64, EL_S16_assembly.RAST.CDS.847, EL_S16_assembly.RAST.CDS.847_mRNA, EL_S16_assembly.RAST.CDS.3335, EL_S16_assembly.RAST.CDS.3335_mRNA, EL_S16_assembly.RAST.CDS.2871, EL_S16_assembly.RAST.CDS.2872, EL_S16_assembly.RAST.CDS.2869, EL_S16_assembly.RAST.CDS.2869_mRNA, EL_S16_assembly.RAST.CDS.3309, EL_S16_assembly.RAST.CDS.3309_mRNA, EL_S16_assembly.RAST.CDS.3336, EL_S16_assembly.RAST.CDS.3336_mRNA, EL_S16_assembly.RAST.CDS.2870, EL_S16_assembly.RAST.CDS.2870_mRNA, EL_S16_assembly.RAST.CDS.3337, EL_S16_assembly.RAST.CDS.3338, EL_S16_assembly.RAST.CDS.3107, EL_S16_assembly.RAST.CDS.3107_mRNA

Subsystem: Glyoxylate and dicarboxylate metabolism